One subsystem of Soybean_GSMM (LucianaMartins26/DielModels), a genome-scale metabolic model of an organism or community that the file does not name: 3 reactions and 1 gene.
The model file names no subsystems; reactions are grouped by the subsystem or pathway that their identifiers have in BiGG, VMH, KEGG or MetaCyc, so a group may be only a fragment of its pathway.

reaction | equation | compartment | EC | gene rule | PMID
AtHOL1 | iodide + S-adenosyl-L-methionine => S-adenosyl-L-homocysteine + methyl iodide | cytosol | - | GN7V-66452 | -
RXN-11267 | chloride + S-adenosyl-L-methionine => S-adenosyl-L-homocysteine + methyl chloride | cytosol | - | - | -
RXN-11268 | bromide + S-adenosyl-L-methionine => S-adenosyl-L-homocysteine + methyl bromide | cytosol | - | - | -

Subsystem: methylhalides biosynthesis (plants)